One subsystem of Path2Models BMID000000140540, a genome-scale metabolic model of Alkalilimnicola ehrlichei (strain MLHE-1): 6 reactions and 3 genes.
The model assigns no subsystems; reactions are grouped by the KEGG pathway of their KEGG reaction, so a group may be only a fragment of its pathway. Arrows are two-way because the pipeline did not curate directions.

1. 4,5:9,10-diseco-3-hydroxy-5,9,17-trioxoandrosta-1(10),2-diene-4-oate hydrolase ( (2Z,4Z)-2-hydroxyhexa-2,4-dienoate-forming), EC 3.7.1.17
   H2O + 3-Hydroxy-5,9,17-trioxo-4,5:9,10-disecoandrosta-1(10),2-dien-4-oate ⇌ H(+) + 2-Hydroxy-cis-hex-2,4-dienoate + 9,17-dioxo-1,2,3,4,10,19-hexanorandrostan-5-oate  (intracellular)
   Genes: MetaCyc_GHAX_2508_MONOMER

2. 3,4-Dihydroxy-9,10-secoandrosta-1,3,5(10)-triene-9,17-dione:oxygen 4,5-oxidoreductase (decyclizing), EC 1.13.11.25
   H(+) + 3-Hydroxy-5,9,17-trioxo-4,5:9,10-disecoandrosta-1(10),2-dien-4-oate ⇌ 3,4-dihydroxy-9,10-secoandrosta-1,3,5(10)-triene-9,17-dione + dioxygen  (intracellular)
   Genes: MetaCyc_GHAX_2510_MONOMER

3. 3-hydroxy-9,10-secoandrosta-1,3,5(10)-triene-9,17-dione,FMNH2:oxygen oxidoreductase, EC 1.14.14.12
   H(+) + H2O + 3,4-dihydroxy-9,10-secoandrosta-1,3,5(10)-triene-9,17-dione + flavin mononucleotide ⇌ FMNH2 + dioxygen + 3-hydroxy-9,10-secoandrosta-1,3,5(10)-triene-9,17-dione  (intracellular)

4. R09885
   3-hydroxy-9,10-secoandrosta-1,3,5(10)-triene-9,17-dione ⇌ 9alpha-hydroxyandrosta-1,4-diene-3,17-dione  (intracellular)

5. androsta-1,4-diene-3,17-dione,NADH:oxygen oxidoreductase (9alpha-hydroxylating), EC 1.14.13.142
   H2O + 9alpha-hydroxyandrosta-1,4-diene-3,17-dione + NAD(+) ⇌ H(+) + NADH(2-) + androsta-1,4-diene-3,17-dione + dioxygen  (intracellular)
   Genes: MetaCyc_GHAX_2511_MONOMER

6. androstenedione:acceptor Delta1-oxidoreductase, EC 1.3.99.4
   androstenedione + an oxidized electron acceptor ⇌ AH2 + androsta-1,4-diene-3,17-dione  (intracellular)

Genes: MetaCyc_GHAX_2508_MONOMER, MetaCyc_GHAX_2510_MONOMER, MetaCyc_GHAX_2511_MONOMER

Subsystem: Steroid degradation